KBase model GCF_000008485.1: Pentose phosphate pathway
Organism: Legionella pneumophila subsp. pneumophila str. Philadelphia 1
11 reactions and 11 genes.
The model file names no subsystems; reactions are grouped by the subsystem or pathway that their identifiers have in BiGG, VMH, KEGG or MetaCyc, so a group may be only a fragment of its pathway.

1. 2-Deoxy-D-ribose 1-phosphate 1,5-phosphomutase, EC 5.4.2.7
   deoxyribose-1-phosphate ⇌ deoxyribose-5-phosphate  (cytosol)
   Genes: lpg0639

2. 2-deoxy-D-ribose-5-phosphate acetaldehyde-lyase (D-glyceraldehyde-3-phosphate-forming), EC 4.1.2.4
   deoxyribose-5-phosphate ⇌ Acetaldehyde + Glyceraldehyde3-phosphate  (cytosol)
   Genes: lpg1433

3. 2-dehydro-3-deoxy-D-gluconate-6-phosphate D-glyceraldehyde-3-phosphate-lyase, EC 4.1.2.-, 4.1.2.14
   2-Keto-3-deoxy-6-phosphogluconate ⇌ Pyruvate + Glyceraldehyde3-phosphate  (cytosol)
   Genes: lpg0420

4. Sedoheptulose-7-phosphate:D-glyceraldehyde-3-phosphate glycolaldehyde transferase, EC 2.2.1.1
   Glyceraldehyde3-phosphate + Sedoheptulose7-phosphate ⇌ ribose-5-phosphate + D-Xylulose5-phosphate  (cytosol)
   Genes: lpg0139

5. D-ribose-5-phosphate aldose-ketose-isomerase, EC 5.3.1.6
   ribose-5-phosphate ⇌ D-Ribulose5-phosphate  (cytosol)
   Genes: lpg0094

6. D-Ribulose-5-phosphate 3-epimerase, EC 5.1.3.1
   D-Ribulose5-phosphate ⇌ D-Xylulose5-phosphate  (cytosol)
   Genes: lpg0664

7. ATP:D-ribose-5-phosphate diphosphotransferase, EC 2.7.6.1
   ATP + ribose-5-phosphate ⇌ AMP + H+ + PRPP  (cytosol)
   Genes: lpg1023 and lpg0543

8. D-Ribose 1,5-phosphomutase, EC 5.4.2.2, 5.4.2.7
   Ribose 1-phosphate ⇌ ribose-5-phosphate  (cytosol)
   Genes: lpg0639

9. beta-D-Glucose-6-phosphate:NADP+ 1-oxoreductase, EC 1.1.1.49
   NADP + beta-D-Glucose 6-phosphate ⇌ NADPH + H+ + 6-phospho-D-glucono-1-5-lactone  (cytosol)
   Genes: lpg0416

10. 6-Phospho-D-glucono-1,5-lactone lactonohydrolase, EC 3.1.1.31
   H2O + 6-phospho-D-glucono-1-5-lactone → H+ + 6-Phospho-D-gluconate  (cytosol)
   Genes: lpg0417

11. 6-Phospho-D-gluconate hydro-lyase(2-dehydro-3-deoxy-6-phospho-D-gluconate-forming), EC 4.2.1.12
   6-Phospho-D-gluconate → H2O + 2-Keto-3-deoxy-6-phosphogluconate  (cytosol)
   Genes: lpg0418

Genes: lpg0420, lpg0094, lpg0418, lpg0664, lpg0417, lpg0639, lpg1433, lpg1023, lpg0543, lpg0139, lpg0416